Glutathione metabolism in Paucilactobacillus hokkaidonensis JCM 18461
Subsystem of Lactobacillus hokkaidonensis JCM 18461 (Tjmoutinho/Lactobacillus), a genome-scale metabolic model of Paucilactobacillus hokkaidonensis JCM 18461. It holds 5 reactions and 12 genes.
The model file names no subsystems; reactions are grouped by the subsystem or pathway that their identifiers have in BiGG, VMH, KEGG or MetaCyc, so a group may be only a fragment of its pathway.

1. L-cysteinylglycine dipeptidase, EC 3.4.11.1, 3.4.11.2, 3.4.11.23
   H2O + Cys-Gly ⇌ Glycine + L-Cysteine  (cytosol)
   Genes: (1291742_._4_._peg_._1621 or 1291742_._4_._peg_._1622 or 1291742_._4_._peg_._2306 or 1291742_._4_._peg_._2307) or 1291742_._4_._peg_._1938

2. gamma-L-Glutamyl-L-cysteine:glycine ligase (ADP-forming), EC 6.3.2.3
   ATP + Glycine + gamma-Glutamylcysteine → ADP + Phosphate + GSH + H+  (cytosol)
   Genes: 1291742_._4_._peg_._87 or 1291742_._4_._peg_._88

3. Glutathione:hydrogen-peroxide oxidoreductase, EC 1.11.1.9
   H2O2 + 2 GSH → 2 H2O + Oxidized glutathione  (cytosol)
   Genes: 1291742_._4_._peg_._1467 or 1291742_._4_._peg_._1467

4. Thiosulfate:thiol sulfurtransferase, EC 2.8.1.3
   2 GSH + H2S2O3 ⇌ H+ + Sulfite + Oxidized glutathione + H2S  (cytosol)
   Genes: 1291742_._4_._peg_._1346 or 1291742_._4_._peg_._1347

5. L-Glutamate:L-cysteine gamma-ligase (ADP-forming), EC 6.3.2.2
   ATP + L-Glutamate + L-Cysteine → ADP + Phosphate + H+ + gamma-Glutamylcysteine  (cytosol)
   Genes: (1291742_._4_._peg_._2284 or 1291742_._4_._peg_._296) or (1291742_._4_._peg_._87 or 1291742_._4_._peg_._88)